One subsystem of Path2Models BMID000000140245, a genome-scale metabolic model of Mycobacterium rhodesiae (strain NBB3): 1 reaction and 2 genes.
The model assigns no subsystems; reactions are grouped by the KEGG pathway of their KEGG reaction, so a group may be only a fragment of its pathway. Arrows are two-way because the pipeline did not curate directions.

reaction | equation | compartment | EC | gene rule | PMID
chorismate hydroxymutase | chorismate(2-) <=> isochorismate(2-) | intracellular | 5.4.4.2, 5.4.99.6 | MycrhN_0358 or MetaCyc_GI37_357_MONOMER | -

Genes: MycrhN_0358, MetaCyc_GI37_357_MONOMER

Subsystem: Biosynthesis of siderophore group nonribosomal peptides